bin_151 (msysbio/microbetag): Vitamins and Cofactor Biosynthesis
Organism: an organism or community that the file does not name
3 reactions and 2 genes.
The model file names no subsystems; reactions are grouped by the subsystem or pathway that their identifiers have in BiGG, VMH, KEGG or MetaCyc, so a group may be only a fragment of its pathway.

reaction | equation | compartment | EC | gene rule | PMID
ADCPS1: Adenosylcobinamide-phosphate synthase | Adenosyl-cobyric acid + 1-Aminopropan-2-ol + ATP -> Adenosyl cobinamide + ADP + H+ + Phosphate | cytosol | 6.3.1.10 | c_000000343777_2032_2976__ | -
HMPK4: Hydroxymethylpyrimidine kinase (GTP) | 4-Amino-5-hydroxymethyl-2-methylpyrimidine + GTP -> 4-Amino-2-methyl-5-phosphomethylpyrimidine + GDP + H+ | cytosol | - | - | -
PPNCL: Phosphopantothenate-cysteine ligase | D-4'-Phosphopantothenate + CTP + L-Cysteine -> N-((R)-4-Phosphopantothenoyl)-L-cysteine + CDP + H+ + Phosphate | cytosol | 6.3.2.5 | c_000000190304_187_1368__ | -

Genes: c_000000343777_2032_2976__, c_000000190304_187_1368__